Reactions with no subsystem in an organism or community that the file does not name (part 2 of 2)
Subsystem of FSW8-bin-3_model_KBase_model (celawson87/reverseEcology), a genome-scale metabolic model of an organism or community that the file does not name. It holds 206 reactions and 200 genes.

103. 4-methyl-3-oxo-pentanoyl-ACP:NADP+ oxidoreductase, EC 1.1.1.0
   NADPH + H+ + 4-methyl-3-oxo-pentanoyl-ACP ⇌ NADP + 4-methyl-3-hydroxy-pentanoyl-ACP  (cytosol_0)
   Genes: FSW8-bin-3.genome.CDS.2126 or FSW8-bin-3.genome.CDS.2664 or FSW8-bin-3.genome.CDS.2980 or FSW8-bin-3.genome.CDS.2000 or FSW8-bin-3.genome.CDS.2930 or FSW8-bin-3.genome.CDS.2299

104. 13-methyl-trans-tetra-dec-2-enoyl-ACP:NAD+ oxidoreductase (A-specific), EC 1.3.1.0
   NADH + H+ + 13-methyl-trans-tetra-dec-2-enoyl-ACP → NAD + 13-methyl-tetra-decanoyl-ACP  (cytosol_0)
   Genes: FSW8-bin-3.genome.CDS.2929

105. 10-methyl-3-oxo-undecanoyl-ACP:NADP+ oxidoreductase, EC 1.1.1.0
   NADPH + H+ + 10-methyl-3-oxo-undecanoyl-ACP ⇌ NADP + 10-methyl-3-hydroxy-undecanoyl-ACP  (cytosol_0)
   Genes: FSW8-bin-3.genome.CDS.2299 or FSW8-bin-3.genome.CDS.2930 or FSW8-bin-3.genome.CDS.2126 or FSW8-bin-3.genome.CDS.2000 or FSW8-bin-3.genome.CDS.2980 or FSW8-bin-3.genome.CDS.2664

106. 5-methyl-3-oxo-hexanoyl-ACP:NADP+ oxidoreductase, EC 1.1.1.0
   NADPH + H+ + 5-methyl-3-oxo-hexanoyl-ACP ⇌ NADP + 5-methyl-3-hydroxy-hexanoyl-ACP  (cytosol_0)
   Genes: FSW8-bin-3.genome.CDS.2930 or FSW8-bin-3.genome.CDS.2299 or FSW8-bin-3.genome.CDS.2980 or FSW8-bin-3.genome.CDS.2000 or FSW8-bin-3.genome.CDS.2664 or FSW8-bin-3.genome.CDS.2126

107. myo Inositol 1 phosphate synthase
   Inositol 1-phosphate ⇌ D-glucose-6-phosphate  (cytosol_0)
   Genes: FSW8-bin-3.genome.CDS.2397 or FSW8-bin-3.genome.CDS.821 or FSW8-bin-3.genome.CDS.2545

108. 10-methyl-trans-undec-2-enoyl-ACP:NAD+ oxidoreductase (A-specific), EC 1.3.1.0
   NADH + H+ + 10-methyl-trans-undec-2-enoyl-ACP → NAD + 10-methyl-undecanoyl-ACP  (cytosol_0)
   Genes: FSW8-bin-3.genome.CDS.2929

109. 6-methyl-trans-hept-2-enoyl-ACP:NAD+ oxidoreductase (A-specific), EC 1.3.1.0
   NADH + H+ + 6-methyl-trans-hept-2-enoyl-ACP → NAD + 6-methyl-heptanoyl-ACP  (cytosol_0)
   Genes: FSW8-bin-3.genome.CDS.2929

110. rxn03282, EC 1.1.1.1
   NAD + 5beta-Cholestane-3alpha,7alpha,26-triol ⇌ NADH + H+ + 3alpha,7alpha-Dihydroxy-5beta-cholestan-26-al  (cytosol_0)
   Genes: FSW8-bin-3.genome.CDS.2238 or FSW8-bin-3.genome.CDS.2301 or FSW8-bin-3.genome.CDS.2110

111. RNA transcription
   → RNA transcription  (cytosol_0)
   Genes: (FSW8-bin-3.genome.CDS.1791) and (FSW8-bin-3.genome.CDS.1982) and (FSW8-bin-3.genome.CDS.1584 or FSW8-bin-3.genome.CDS.1614) and (FSW8-bin-3.genome.CDS.2368) and (FSW8-bin-3.genome.CDS.3088)

112. 3-Phospho-D-erythronate hydro-lyase, EC 4.2.1.11
   3-Phospho-D-erythronate ⇌ H2O + Phosphoenol-4-deoxy-3-tetrulosonate  (cytosol_0)
   Genes: FSW8-bin-3.genome.CDS.2205

113. 1-hexadecanoyl-sn-glycerol 3-phosphate O-acyltransferase (n-C16:0), EC 2.3.1.51
   H+ + Palmitoyl-ACP + 1-hexadecanoyl-sn-glycerol 3-phosphate → ACP + 1,2-dihexadecanoyl-sn-glycerol 3-phosphate  (cytosol_0)
   Genes: FSW8-bin-3.genome.CDS.2393 or FSW8-bin-3.genome.CDS.2006

114. CDP-diacylglycerol synthetase (n-C16:0), EC 2.7.7.41
   CTP + 1,2-dihexadecanoyl-sn-glycerol 3-phosphate ⇌ PPi + H+ + CDP-1,2-dihexadecanoylglycerol  (cytosol_0)
   Genes: FSW8-bin-3.genome.CDS.2506

115. beta-D-mannoside mannohydrolase, EC 3.2.1.25
   H2O + beta-D-Mannoside ⇌ D-Mannose + ROH  (cytosol_0)
   Genes: FSW8-bin-3.genome.CDS.2179 or FSW8-bin-3.genome.CDS.2178

116. Ferrocytochrome-c:oxygen oxidoreductase, EC 1.7.2.1, 1.9.3.1
   O2 + 4 H+ + 4 Cytochrome c2+ ⇌ 2 H2O + 4 Cytochrome c3+  (cytosol_0)
   Genes: ((FSW8-bin-3.genome.CDS.2786)) or ((FSW8-bin-3.genome.CDS.1883 or FSW8-bin-3.genome.CDS.2787)) or ((FSW8-bin-3.genome.CDS.2144))

117. 7-methyl-3-oxo-octanoyl-ACP:NADP+ oxidoreductase, EC 1.1.1.0
   NADPH + H+ + 7-methyl-3-oxo-octanoyl-ACP ⇌ NADP + 7-methyl-3-hydroxy-octanoyl-ACP  (cytosol_0)
   Genes: FSW8-bin-3.genome.CDS.2299 or FSW8-bin-3.genome.CDS.2930 or FSW8-bin-3.genome.CDS.2000 or FSW8-bin-3.genome.CDS.2980 or FSW8-bin-3.genome.CDS.2664 or FSW8-bin-3.genome.CDS.2126

118. aldehyde dehydrogenase (aminoacetaldehyde, NAD)
   H2O + NAD + Aminoacetaldehyde → NADH + Glycine + 2 H+  (cytosol_0)
   Genes: FSW8-bin-3.genome.CDS.2627

119. aminopeptidase, EC 3.4.13.18
   H2O + Ala-Leu → L-Alanine + L-Leucine  (cytosol_0)
   Genes: ((FSW8-bin-3.genome.CDS.3044 or FSW8-bin-3.genome.CDS.2774)) or ((FSW8-bin-3.genome.CDS.1596))

120. Secondary_alcohol:NAD+ oxidoreductase, EC 1.1.1.1
   NAD + Secondary alcohol ⇌ NADH + H+ + Ketone  (cytosol_0)
   Genes: FSW8-bin-3.genome.CDS.2238 or FSW8-bin-3.genome.CDS.2301 or FSW8-bin-3.genome.CDS.2110

121. FACOAL170(anteiso), EC 6.2.1.3
   ATP + CoA + fa12 → PPi + AMP + fa12coa  (cytosol_0)
   Genes: FSW8-bin-3.genome.CDS.2387

122. anteisoheptadecanoyl-1-acylglycerol-3-phosphate O-acyltransferase, EC 2.3.1.51
   fa12coa + 1-anteisoheptadecanoyl-sn-glycerol 3-phosphate → CoA + H+ + 1,2-dianteisoheptadecanoyl-sn-glycerol 3-phosphate  (cytosol_0)
   Genes: FSW8-bin-3.genome.CDS.2393 or FSW8-bin-3.genome.CDS.2006

123. anteisoheptadecanoyl-phosphatidate cytidylyltransferase, EC 2.7.7.41
   CTP + 1,2-dianteisoheptadecanoyl-sn-glycerol 3-phosphate ⇌ PPi + H+ + CDP-1,2-dianteisoheptadecanoylglycerol  (cytosol_0)
   Genes: FSW8-bin-3.genome.CDS.2506

124. Protein biosynthesis
   → Protein biosynthesis  (cytosol_0)
   Genes: (FSW8-bin-3.genome.CDS.2924) and (FSW8-bin-3.genome.CDS.3060) and (FSW8-bin-3.genome.CDS.2525) and (FSW8-bin-3.genome.CDS.3010) and (FSW8-bin-3.genome.CDS.2131) and (FSW8-bin-3.genome.CDS.2705) and (FSW8-bin-3.genome.CDS.2423 or FSW8-bin-3.genome.CDS.1625) and (FSW8-bin-3.genome.CDS.1323 or FSW8-bin-3.genome.CDS.2921 or FSW8-bin-3.genome.CDS.2923) and (FSW8-bin-3.genome.CDS.2927) and (FSW8-bin-3.genome.CDS.2613) and (FSW8-bin-3.genome.CDS.2531) and (FSW8-bin-3.genome.CDS.3144 or FSW8-bin-3.genome.CDS.3145) and (FSW8-bin-3.genome.CDS.2530) and (FSW8-bin-3.genome.CDS.2365) and (FSW8-bin-3.genome.CDS.2527) and (FSW8-bin-3.genome.CDS.2826 or FSW8-bin-3.genome.CDS.2827) and (FSW8-bin-3.genome.CDS.1989) and (FSW8-bin-3.genome.CDS.2615) and (FSW8-bin-3.genome.CDS.1931) and (FSW8-bin-3.genome.CDS.2624) and (FSW8-bin-3.genome.CDS.3033) and (FSW8-bin-3.genome.CDS.2448 or FSW8-bin-3.genome.CDS.2680) and (FSW8-bin-3.genome.CDS.2069) and (FSW8-bin-3.genome.CDS.2914 or FSW8-bin-3.genome.CDS.2915) and (FSW8-bin-3.genome.CDS.2526) and (FSW8-bin-3.genome.CDS.2511 or FSW8-bin-3.genome.CDS.2512) and (FSW8-bin-3.genome.CDS.2926) and (FSW8-bin-3.genome.CDS.1927 or FSW8-bin-3.genome.CDS.1926) and (FSW8-bin-3.genome.CDS.1900) and (FSW8-bin-3.genome.CDS.2265) and (FSW8-bin-3.genome.CDS.356 or FSW8-bin-3.genome.CDS.1930) and (FSW8-bin-3.genome.CDS.2871) and (FSW8-bin-3.genome.CDS.3012) and (FSW8-bin-3.genome.CDS.2614) and (FSW8-bin-3.genome.CDS.2669) and (FSW8-bin-3.genome.CDS.1588) and (FSW8-bin-3.genome.CDS.2493) and (FSW8-bin-3.genome.CDS.2312) and (FSW8-bin-3.genome.CDS.2419) and (FSW8-bin-3.genome.CDS.3013) and (FSW8-bin-3.genome.CDS.3099) and (FSW8-bin-3.genome.CDS.2313)

125. 14-methyl-3-oxo-pentadecanoyl-ACP:NADP+ oxidoreductase, EC 1.1.1.0
   NADPH + H+ + 14-methyl-3-oxo-pentadecanoyl-ACP ⇌ NADP + 14-methyl-3-hydroxy-pentadecanoyl-ACP  (cytosol_0)
   Genes: FSW8-bin-3.genome.CDS.2930 or FSW8-bin-3.genome.CDS.2299 or FSW8-bin-3.genome.CDS.2664 or FSW8-bin-3.genome.CDS.2000 or FSW8-bin-3.genome.CDS.2980 or FSW8-bin-3.genome.CDS.2126

126. Steryl-ester acylhydrolase, EC 3.1.1.13
   H2O + Steryl ester ⇌ Carboxylic acid + H+ + Sterol  (cytosol_0)
   Genes: FSW8-bin-3.genome.CDS.2298

127. 6-methyl-3-oxo-octanoyl-ACP:NADP+ oxidoreductase, EC 1.1.1.0
   NADPH + H+ + 6-methyl-3-oxo-octanoyl-ACP ⇌ NADP + 6-methyl-3-hydroxy-octanoyl-ACP  (cytosol_0)
   Genes: FSW8-bin-3.genome.CDS.2930 or FSW8-bin-3.genome.CDS.2299 or FSW8-bin-3.genome.CDS.2126 or FSW8-bin-3.genome.CDS.2664 or FSW8-bin-3.genome.CDS.2000 or FSW8-bin-3.genome.CDS.2980

128. aldehyde dehydrogenase (glyoxylate, NAD)
   H2O + NAD + Glyoxalate ⇌ NADH + 2 H+ + Oxalate  (cytosol_0)
   Genes: FSW8-bin-3.genome.CDS.2627

129. ATP:anthranilate N-adenylyltransferase, EC 2.7.7.55
   ATP + Anthranilate ⇌ PPi + H+ + N-Adenylylanthranilate  (cytosol_0)
   Genes: FSW8-bin-3.genome.CDS.2363

130. 1-tetradec-7-enoyl-sn-glycerol 3-phosphate O-acyltransferase (n-C14:1), EC 2.3.1.51
   H+ + Tetradecenoyl-ACP + 1-tetradec-7-enoyl-sn-glycerol 3-phosphate → ACP + 1,2-ditetradec-7-enoyl-sn-glycerol 3-phosphate  (cytosol_0)
   Genes: FSW8-bin-3.genome.CDS.2006 or FSW8-bin-3.genome.CDS.2393

131. CDP-diacylglycerol synthetase (n-C14:1), EC 2.7.7.41
   CTP + 1,2-ditetradec-7-enoyl-sn-glycerol 3-phosphate ⇌ PPi + H+ + CDP-1,2-ditetradec-7-enoylglycerol  (cytosol_0)
   Genes: FSW8-bin-3.genome.CDS.2506

132. 12-methyl-3-oxo-tetra-decanoyl-ACP:NADP+ oxidoreductase, EC 1.1.1.0
   NADPH + H+ + 12-methyl-3-oxo-tetra-decanoyl-ACP ⇌ NADP + 12-methyl-3-hydroxy-tetra-decanoyl-ACP  (cytosol_0)
   Genes: FSW8-bin-3.genome.CDS.2664 or FSW8-bin-3.genome.CDS.2980 or FSW8-bin-3.genome.CDS.2000 or FSW8-bin-3.genome.CDS.2126 or FSW8-bin-3.genome.CDS.2930 or FSW8-bin-3.genome.CDS.2299

133. 14-methyl-3-oxo-hexa-decanoyl-ACP:NADP+ oxidoreductase, EC 1.1.1.0
   NADPH + H+ + 14-methyl-3-oxo-hexa-decanoyl-ACP ⇌ NADP + 14-methyl-3-hydroxy-hexa-decanoyl-ACP  (cytosol_0)
   Genes: FSW8-bin-3.genome.CDS.2126 or FSW8-bin-3.genome.CDS.2000 or FSW8-bin-3.genome.CDS.2980 or FSW8-bin-3.genome.CDS.2664 or FSW8-bin-3.genome.CDS.2299 or FSW8-bin-3.genome.CDS.2930

134. fatty-acid--CoA ligase (hexadecenoate), peroxisomal
   ATP + CoA + hexadecenoate → PPi + AMP + Hexadecenoyl-CoA  (cytosol_0)
   Genes: FSW8-bin-3.genome.CDS.2387

135. UDPglucosamine 4-epimerase, EC 5.1.3.16
   UDP-glucosamine ⇌ UDP-galactosamine  (cytosol_0)
   Genes: FSW8-bin-3.genome.CDS.2091

136. 11-methyl-3-oxo-dodecanoyl-ACP:NADP+ oxidoreductase, EC 1.1.1.0
   NADPH + H+ + 11-methyl-3-oxo-dodecanoyl-ACP ⇌ NADP + 11-methyl-3-hydroxy-dodecanoyl-ACP  (cytosol_0)
   Genes: FSW8-bin-3.genome.CDS.2664 or FSW8-bin-3.genome.CDS.2980 or FSW8-bin-3.genome.CDS.2000 or FSW8-bin-3.genome.CDS.2126 or FSW8-bin-3.genome.CDS.2299 or FSW8-bin-3.genome.CDS.2930

137. 15-methyl-3-oxo-hexa-decanoyl-ACP:NADP+ oxidoreductase, EC 1.1.1.0
   NADPH + H+ + 15-methyl-3-oxo-hexa-decanoyl-ACP ⇌ NADP + 15-methyl-3-hydroxy-hexa-decanoyl-ACP  (cytosol_0)
   Genes: FSW8-bin-3.genome.CDS.2664 or FSW8-bin-3.genome.CDS.2000 or FSW8-bin-3.genome.CDS.2980 or FSW8-bin-3.genome.CDS.2126 or FSW8-bin-3.genome.CDS.2299 or FSW8-bin-3.genome.CDS.2930

138. L-lysine:oxygen 6-oxidoreductase (deaminating), EC 1.4.3.20
   H2O + O2 + L-Lysine ⇌ NH3 + H2O2 + 2-Aminoadipate 6-semialdehyde  (cytosol_0)
   Genes: FSW8-bin-3.genome.CDS.3126 or FSW8-bin-3.genome.CDS.3125

139. 1-octadec-7-enoyl-sn-glycerol 3-phosphate O-acyltransferase (n-C18:1), EC 2.3.1.51
   H+ + Octadecenoyl-ACP + 1-octadec-11-enoyl-sn-glycerol 3-phosphate → ACP + 1,2-dioctadec-11-enoyl-sn-glycerol 3-phosphate  (cytosol_0)
   Genes: FSW8-bin-3.genome.CDS.2393 or FSW8-bin-3.genome.CDS.2006

140. CDP-diacylglycerol synthetase (n-C18:1), EC 2.7.7.41
   CTP + 1,2-dioctadec-11-enoyl-sn-glycerol 3-phosphate ⇌ PPi + H+ + CDP-1,2-dioctadec-11-enoylglycerol  (cytosol_0)
   Genes: FSW8-bin-3.genome.CDS.2506

141. 11-methyl-trans-dodec-2-enoyl-ACP:NAD+ oxidoreductase (A-specific), EC 1.3.1.0
   NADH + H+ + 11-methyl-trans-dodec-2-enoyl-ACP → NAD + 11-methyl-dodecanoyl-ACP  (cytosol_0)
   Genes: FSW8-bin-3.genome.CDS.2929

142. 2-Acetolactate methylmutase, EC 5.4.99.3
   ALCTT ⇌ 2-Oxo-3-hydroxyisovalerate  (cytosol_0)
   Genes: FSW8-bin-3.genome.CDS.2519 or FSW8-bin-3.genome.CDS.1674

143. ATP:erythritol 4-phosphotransferase, EC 2.7.1.27
   ATP + Phycite ⇌ ADP + D-Erythritol 4-phosphate  (cytosol_0)
   Genes: FSW8-bin-3.genome.CDS.2160

144. isopentadecanoyl-lipoteichoic acid synthesis (n=24), linked, N-acetylglucosamine substituted, EC 2.7.8.-
   24 UDP-N-acetylglucosamine + Isopentadecanoyllipoteichoic acid (n=24), linked, unsubstituted ⇌ 24 UDP + Isopentadecanoyllipoteichoic acid (n=24), linked, N-acetyl-D-glucosamine  (cytosol_0)
   Genes: FSW8-bin-3.genome.CDS.1778

145. rxn04132
   H2O + 5-Hydroxyisourate → CO2 + H+ + (R)-Allantoin  (cytosol_0)
   Genes: unknown gene

146. Se-Adenosylselenohomocysteine hydrolase, EC 3.3.1.1
   H2O + Se-Adenosylselenohomocysteine ⇌ Adenosine + Selenohomocysteine  (cytosol_0)
   Genes: FSW8-bin-3.genome.CDS.2970 or FSW8-bin-3.genome.CDS.1808

147. 9-methyl-3-oxo-decanoyl-ACP:NADP+ oxidoreductase, EC 1.1.1.0
   NADPH + H+ + 9-methyl-3-oxo-decanoyl-ACP ⇌ NADP + 9-methyl-3-hydroxy-decanoyl-ACP  (cytosol_0)
   Genes: FSW8-bin-3.genome.CDS.2664 or FSW8-bin-3.genome.CDS.2980 or FSW8-bin-3.genome.CDS.2000 or FSW8-bin-3.genome.CDS.2126 or FSW8-bin-3.genome.CDS.2299 or FSW8-bin-3.genome.CDS.2930

148. NAD+:peptide-diphthamide N-(ADP-D-ribosyl)transferase, EC 2.4.2.36
   NAD + Diphthamide ⇌ H+ + Nicotinamide + EF-2 N-(ADP-D-ribosyl)diphthamide  (cytosol_0)
   Genes: FSW8-bin-3.genome.CDS.2629

149. 10-methyl-trans-dodec-2-enoyl-ACP:NAD+ oxidoreductase (A-specific), EC 1.3.1.0
   NADH + H+ + 10-methyl-trans-dodec-2-enoyl-ACP → NAD + 10-methyl-dodecanoyl-ACP  (cytosol_0)
   Genes: FSW8-bin-3.genome.CDS.2929

150. isoheptadecanoyl-lipoteichoic acid synthesis (n=24), linked, N-acetylglucosamine substituted, EC 2.7.8.-
   24 UDP-N-acetylglucosamine + Isoheptadecanoyllipoteichoic acid (n=24), linked, unsubstituted ⇌ 24 UDP + Isoheptadecanoyllipoteichoic acid (n=24), linked, N-acetyl-D-glucosamine  (cytosol_0)
   Genes: FSW8-bin-3.genome.CDS.1778

151. FACOAL140(ISO), EC 6.2.1.3
   ATP + CoA + fa1 → PPi + AMP + fa1coa  (cytosol_0)
   Genes: FSW8-bin-3.genome.CDS.2387

152. isotetradecanoyl-1-acylglycerol-3-phosphate O-acyltransferase, EC 2.3.1.51
   fa1coa + 1-isotetradecanoyl-sn-glycerol 3-phosphate → CoA + H+ + 1,2-diisotetradecanoyl-sn-glycerol 3-phosphate  (cytosol_0)
   Genes: FSW8-bin-3.genome.CDS.2006 or FSW8-bin-3.genome.CDS.2393

153. isotetradecanoyl-phosphatidate cytidylyltransferase, EC 2.7.7.41
   CTP + 1,2-diisotetradecanoyl-sn-glycerol 3-phosphate ⇌ PPi + H+ + CDP-1,2-diisotetradecanoylglycerol  (cytosol_0)
   Genes: FSW8-bin-3.genome.CDS.2506

154. 1-octadecanoyl-sn-glycerol 3-phosphate O-acyltransferase (n-C18:0), EC 2.3.1.51
   2 H+ + Octadecanoyl-ACP + 1-octadecanoyl-sn-glycerol 3-phosphate → ACP + 1,2-dioctadecanoyl-sn-glycerol 3-phosphate  (cytosol_0)
   Genes: FSW8-bin-3.genome.CDS.2006 or FSW8-bin-3.genome.CDS.2393

155. 1-hexadec-7-enoyl-sn-glycerol 3-phosphate O-acyltransferase (n-C16:1), EC 2.3.1.51
   H+ + Hexadecenoyl-ACP + 1-hexadec-9-enoyl-sn-glycerol 3-phosphate → ACP + 1,2-dihexadec-9-enoyl-sn-glycerol 3-phosphate  (cytosol_0)
   Genes: FSW8-bin-3.genome.CDS.2006 or FSW8-bin-3.genome.CDS.2393

156. CDP-diacylglycerol synthetase (n-C16:1), EC 2.7.7.41
   CTP + 1,2-dihexadec-9-enoyl-sn-glycerol 3-phosphate ⇌ PPi + H+ + CDP-1,2-dihexadec-9-enoylglycerol  (cytosol_0)
   Genes: FSW8-bin-3.genome.CDS.2506

157. 9-methyl-trans-dec-2-enoyl-ACP:NAD+ oxidoreductase (A-specific), EC 1.3.1.0
   NADH + H+ + 9-methyl-trans-dec-2-enoyl-ACP → NAD + 9-methyl-decanoyl-ACP  (cytosol_0)
   Genes: FSW8-bin-3.genome.CDS.2929

158. PPTT, EC 2.5.1.-, 2.5.1.33
   Isopentenyldiphosphate + pendp → PPi + H+ + all-trans-Hexaprenyl diphosphate  (cytosol_0)
   Genes: FSW8-bin-3.genome.CDS.2199

159. trans-hexaprenyltranstransferase, EC 2.5.1.-, 2.5.1.30
   Isopentenyldiphosphate + all-trans-Hexaprenyl diphosphate → PPi + H+ + all-trans-Heptaprenyl diphosphate  (cytosol_0)
   Genes: FSW8-bin-3.genome.CDS.2199

160. rxn12008, EC 2.5.1.-
   Isopentenyldiphosphate + all-trans-Heptaprenyl diphosphate → PPi + H+ + Farnesylfarnesylgeraniol  (cytosol_0)
   Genes: FSW8-bin-3.genome.CDS.2199

161. E octaprenyl diphosphate isopentenyl diphosphate octaprenyltranstransferase, EC 2.5.1.-, 2.5.1.84, 2.5.1.85
   Isopentenyldiphosphate + Farnesylfarnesylgeraniol → PPi + H+ + Solanesyl diphosphate  (cytosol_0)
   Genes: FSW8-bin-3.genome.CDS.2199

162. 4-methyl-trans-pent-2-enoyl-ACP:NAD+ oxidoreductase (A-specific), EC 1.3.1.0
   NADH + H+ + 4-methyl-trans-pent-2-enoyl-ACP → NAD + 4-methyl-pentanoyl-ACP  (cytosol_0)
   Genes: FSW8-bin-3.genome.CDS.2929

163. 12-methyl-trans-tridec-2-enoyl-ACP:NAD+ oxidoreductase (A-specific), EC 1.3.1.0
   NADH + H+ + 12-methyl-trans-tridec-2-enoyl-ACP → NAD + 12-methyl-tridecanoyl-ACP  (cytosol_0)
   Genes: FSW8-bin-3.genome.CDS.2929

164. [Protein]-L-serine epimerase, EC 5.1.1.16
   Protein serine ⇌ [Protein]-D-serine  (cytosol_0)
   Genes: FSW8-bin-3.genome.CDS.1967

165. FACOAL170(ISO), EC 6.2.1.3
   ATP + CoA + fa11 → PPi + AMP + fa11coa  (cytosol_0)
   Genes: FSW8-bin-3.genome.CDS.2387

166. isoheptadecanoyl-1-acylglycerol-3-phosphate O-acyltransferase, EC 2.3.1.51
   fa11coa + 1-isoheptadecanoyl-sn-glycerol 3-phosphate → CoA + H+ + 1,2-diisoheptadecanoyl-sn-glycerol 3-phosphate  (cytosol_0)
   Genes: FSW8-bin-3.genome.CDS.2006 or FSW8-bin-3.genome.CDS.2393

167. isoheptadecanoyl-phosphatidate cytidylyltransferase, EC 2.7.7.41
   CTP + 1,2-diisoheptadecanoyl-sn-glycerol 3-phosphate ⇌ PPi + H+ + CDP-1,2-diisoheptadecanoylglycerol  (cytosol_0)
   Genes: FSW8-bin-3.genome.CDS.2506

168. 4-Aminobenzoate carboxy-lyase, EC 4.1.1.24
   H+ + ABEE ⇌ CO2 + Aniline  (cytosol_0)
   Genes: FSW8-bin-3.genome.CDS.1802

169. 2-Aminobenzoate carboxy-lyase, EC 4.1.1.24
   H+ + Anthranilate ⇌ CO2 + Aniline  (cytosol_0)
   Genes: FSW8-bin-3.genome.CDS.1802

170. Acetyl-CoA:chloramphenicol O3-acetyltransferase, EC 2.3.1.28
   Acetyl-CoA + Chloramphenicol ⇌ CoA + Chloramphenicol 3-acetate  (cytosol_0)
   Genes: FSW8-bin-3.genome.CDS.3086

171. Lysolecithin 2,3-acylmutase, EC 5.4.1.1
   3-Lysolecithin ⇌ 2-Lysolecithin  (cytosol_0)
   Genes: FSW8-bin-3.genome.CDS.2314

172. 14-methyl-trans-hexa-dec-2-enoyl-ACP:NAD+ oxidoreductase (A-specific), EC 1.3.1.0
   NADH + H+ + 14-methyl-trans-hexa-dec-2-enoyl-ACP → NAD + 14-methyl-hexa-decanoyl-ACP  (cytosol_0)
   Genes: FSW8-bin-3.genome.CDS.2929

173. stearoyl-lipoteichoic acid synthesis (n=24), linked, N-acetylglucosamine substituted, EC 2.7.8.-
   24 UDP-N-acetylglucosamine + Stearoyllipoteichoic acid (n=24), linked, unsubstituted ⇌ 24 UDP + Stearoyllipoteichoic acid (n=24), linked, N-acetyl-D-glucosamine  (cytosol_0)
   Genes: FSW8-bin-3.genome.CDS.1778

174. FACOAL150(ISO), EC 6.2.1.3
   ATP + CoA + fa3 → PPi + AMP + fa3coa  (cytosol_0)
   Genes: FSW8-bin-3.genome.CDS.2387

175. isopentadecanoyl-1-acylglycerol-3-phosphate O-acyltransferase, EC 2.3.1.51
   fa3coa + 1-isopentadecanoyl-sn-glycerol 3-phosphate → CoA + H+ + 1,2-diisopentadecanoyl-sn-glycerol 3-phosphate  (cytosol_0)
   Genes: FSW8-bin-3.genome.CDS.2393 or FSW8-bin-3.genome.CDS.2006

176. isopentadecanoyl-phosphatidate cytidylyltransferase, EC 2.7.7.41
   CTP + 1,2-diisopentadecanoyl-sn-glycerol 3-phosphate ⇌ PPi + H+ + CDP-1,2-diisopentadecanoylglycerol  (cytosol_0)
   Genes: FSW8-bin-3.genome.CDS.2506

177. CoA glutathione NADP oxidoreductase disulfide forming, EC 1.8.1.10
   NADP + CoA + GSH ⇌ NADPH + CoA-glutathione  (cytosol_0)
   Genes: FSW8-bin-3.genome.CDS.696

178. Dihydrolipoamide:NAD+ oxidoreductase, EC 1.8.1.4
   NAD + Dihydrolipoamide ⇌ NADH + H+ + Lipoamide  (cytosol_0)
   Genes: FSW8-bin-3.genome.CDS.2773

179. isohexadecanoyl-lipoteichoic acid synthesis (n=24), linked, N-acetylglucosamine substituted, EC 2.7.8.-
   24 UDP-N-acetylglucosamine + Isohexadecanoyllipoteichoic acid (n=24), linked, unsubstituted ⇌ 24 UDP + Isohexadecanoyllipoteichoic acid (n=24), linked, N-acetyl-D-glucosamine  (cytosol_0)
   Genes: FSW8-bin-3.genome.CDS.1778

180. myristoyl-1-acylglycerol-3-phosphate O-acyltransferase, EC 2.3.1.51
   H+ + Myristoyl-CoA + 1-tetradecanoyl-sn-glycerol 3-phosphate → CoA + 1,2-ditetradecanoyl-sn-glycerol 3-phosphate  (cytosol_0)
   Genes: FSW8-bin-3.genome.CDS.2393 or FSW8-bin-3.genome.CDS.2006

181. 4-methyl-trans-hex-2-enoyl-ACP:NAD+ oxidoreductase (A-specific), EC 1.3.1.0
   NADH + H+ + 4-methyl-trans-hex-2-enoyl-ACP → NAD + 4-methyl-hexanoyl-ACP  (cytosol_0)
   Genes: FSW8-bin-3.genome.CDS.2929

182. 6-methyl-3-oxo-heptanoyl-ACP:NADP+ oxidoreductase, EC 1.1.1.0
   NADPH + H+ + 6-methyl-3-oxo-heptanoyl-ACP ⇌ NADP + 6-methyl-3-hydroxy-heptanoyl-ACP  (cytosol_0)
   Genes: FSW8-bin-3.genome.CDS.2126 or FSW8-bin-3.genome.CDS.2664 or FSW8-bin-3.genome.CDS.2000 or FSW8-bin-3.genome.CDS.2980 or FSW8-bin-3.genome.CDS.2930 or FSW8-bin-3.genome.CDS.2299

183. 8-methyl-trans-non-2-enoyl-ACP:NAD+ oxidoreductase (A-specific), EC 1.3.1.0
   NADH + H+ + 8-methyl-trans-non-2-enoyl-ACP → NAD + 8-methyl-nonanoyl-ACP  (cytosol_0)
   Genes: FSW8-bin-3.genome.CDS.2929

184. rxn04133
   H2O + 5-Hydroxyisourate → CO2 + H+ + Allantoin  (cytosol_0)
   Genes: unknown gene

185. S Adenosyl L methionine unsaturated phospholipid methyltransferase methenylating, EC 2.1.1.16
   S-Adenosyl-L-methionine + Phospholipid olefinic fatty acid ⇌ S-Adenosyl-homocysteine + H+ + Phospholipid methylene fatty acid  (cytosol_0)
   Genes: FSW8-bin-3.genome.CDS.625

186. 8-methyl-3-oxo-decanoyl-ACP:NADP+ oxidoreductase, EC 1.1.1.0
   NADPH + H+ + 8-methyl-3-oxo-decanoyl-ACP ⇌ NADP + 8-methyl-3-hydroxy-decanoyl-ACP  (cytosol_0)
   Genes: FSW8-bin-3.genome.CDS.2126 or FSW8-bin-3.genome.CDS.2980 or FSW8-bin-3.genome.CDS.2000 or FSW8-bin-3.genome.CDS.2664 or FSW8-bin-3.genome.CDS.2299 or FSW8-bin-3.genome.CDS.2930

187. 4-methyl-3-oxo-hexanoyl-ACP:NADP+ oxidoreductase, EC 1.1.1.0
   NADPH + H+ + 4-methyl-3-oxo-hexanoyl-ACP ⇌ NADP + 4-methyl-3-hydroxy-hexanoyl-ACP  (cytosol_0)
   Genes: FSW8-bin-3.genome.CDS.2000 or FSW8-bin-3.genome.CDS.2980 or FSW8-bin-3.genome.CDS.2664 or FSW8-bin-3.genome.CDS.2126 or FSW8-bin-3.genome.CDS.2299 or FSW8-bin-3.genome.CDS.2930

188. myristoyl-lipoteichoic acid synthesis (n=24), linked, N-acetylglucosamine substituted, EC 2.7.8.-
   24 UDP-N-acetylglucosamine + Myristoyllipoteichoic acid (n=24), linked, unsubstituted ⇌ 24 UDP + Myristoyllipoteichoic acid (n=24), linked, N-acetyl-D-glucosamine  (cytosol_0)
   Genes: FSW8-bin-3.genome.CDS.1778

189. trans-Octodec-2-enoyl-ACP:NAD+ oxidoreductase (A-specific), EC 1.3.1.0
   NADH + H+ + trans-Octodec-2-enoyl-ACP → NAD + Octodecanoyl-ACP  (cytosol_0)
   Genes: FSW8-bin-3.genome.CDS.2929

190. 10-methyl-3-oxo-dodecanoyl-ACP:NADP+ oxidoreductase, EC 1.1.1.0
   NADPH + H+ + 10-methyl-3-oxo-dodecanoyl-ACP ⇌ NADP + 10-methyl-3-hydroxy-dodecanoyl-ACP  (cytosol_0)
   Genes: FSW8-bin-3.genome.CDS.2126 or FSW8-bin-3.genome.CDS.2980 or FSW8-bin-3.genome.CDS.2000 or FSW8-bin-3.genome.CDS.2664 or FSW8-bin-3.genome.CDS.2930 or FSW8-bin-3.genome.CDS.2299

191. 12-methyl-3-oxo-tridecanoyl-ACP:NADP+ oxidoreductase, EC 1.1.1.0
   NADPH + H+ + 12-methyl-3-oxo-tridecanoyl-ACP ⇌ NADP + 12-methyl-3-hydroxy-tridecanoyl-ACP  (cytosol_0)
   Genes: FSW8-bin-3.genome.CDS.2299 or FSW8-bin-3.genome.CDS.2930 or FSW8-bin-3.genome.CDS.2126 or FSW8-bin-3.genome.CDS.2664 or FSW8-bin-3.genome.CDS.2980 or FSW8-bin-3.genome.CDS.2000

192. isotetradecanoyl-lipoteichoic acid synthesis (n=24), linked, N-acetylglucosamine substituted, EC 2.7.8.-
   24 UDP-N-acetylglucosamine + Isotetradecanoyllipoteichoic acid (n=24), linked, unsubstituted ⇌ 24 UDP + Isotetradecanoyllipoteichoic acid (n=24), linked, N-acetyl-D-glucosamine  (cytosol_0)
   Genes: FSW8-bin-3.genome.CDS.1778

193. fatty-acid--CoA ligase (octadecenoate)
   ATP + CoA + octadecenoate → PPi + AMP + Octadecenoyl-CoA  (cytosol_0)
   Genes: FSW8-bin-3.genome.CDS.2387

194. 5-methyl-trans-hex-2-enoyl-ACP:NAD+ oxidoreductase (A-specific), EC 1.3.1.0
   NADH + H+ + 5-methyl-trans-hex-2-enoyl-ACP → NAD + 5-methyl-hexanoyl-ACP  (cytosol_0)
   Genes: FSW8-bin-3.genome.CDS.2929

195. palmitoyl-1-acylglycerol-3-phosphate O-acyltransferase, EC 2.3.1.51
   Palmitoyl-CoA + 1-hexadecanoyl-sn-glycerol 3-phosphate → CoA + 1,2-dihexadecanoyl-sn-glycerol 3-phosphate  (cytosol_0)
   Genes: FSW8-bin-3.genome.CDS.2393 or FSW8-bin-3.genome.CDS.2006

196. Malonyl-CoA:anthranilate N-malonyltransferase, EC 2.3.1.113
   Malonyl-CoA + Anthranilate ⇌ CoA + N-Malonylanthranilate  (cytosol_0)
   Genes: FSW8-bin-3.genome.CDS.3047

197. O3 acetyl L serine thiosulfate 2 amino 2 carboxyethyltransferase reducing L cysteine forming, EC 2.5.1.47, 2.5.1.49
   H2S2O3 + O-Acetyl-L-serine + trdrd → Acetate + H+ + Sulfite + L-Cysteine + trdox  (cytosol_0)
   Genes: FSW8-bin-3.genome.CDS.3158

198. peptide-methionine:thioredoxin-disulfide S-oxidoreductase, EC 1.8.4.12
   H2O + trdox + Peptide-L-methionine ⇌ trdrd + Peptide-L-methionine (R)-S-oxide  (cytosol_0)
   Genes: FSW8-bin-3.genome.CDS.2174 or FSW8-bin-3.genome.CDS.2157

199. hydrogen peroxide reductase (thioredoxin), EC 1.11.1.-
   H2O2 + trdrd → 2 H2O + trdox  (cytosol_0)
   Genes: FSW8-bin-3.genome.CDS.2853

200. biotin-carboxyl-carrier-protein:carbon-dioxide ligase (ADP-forming), EC 6.3.4.14
   ATP + H2CO3 + Holo-[carboxylase] ⇌ ADP + Phosphate + H+ + Carboxybiotin-carboxyl-carrier protein  (cytosol_0)
   Genes: (FSW8-bin-3.genome.CDS.3058) and (FSW8-bin-3.genome.CDS.3058)

201. Acetyl-CoA:carbon-dioxide ligase (ADP-forming), EC 6.4.1.2
   Acetyl-CoA + Carboxybiotin-carboxyl-carrier protein → Malonyl-CoA + Holo-[carboxylase]  (cytosol_0)
   Genes: (FSW8-bin-3.genome.CDS.3055) and (FSW8-bin-3.genome.CDS.3055)

202. NADH dehydrogenase (menaquinone-8 & 0 protons), EC 1.6.5.3
   NADH + H+ + Menaquinone 8 → NAD + Menaquinol 8  (cytosol_0)
   Genes: FSW8-bin-3.genome.CDS.1849 or FSW8-bin-3.genome.CDS.1848

203. fumarate reductase, EC 1.3.99.1
   Fumarate + Menaquinol 8 ⇌ Succinate + Menaquinone 8  (cytosol_0)
   Genes: ((FSW8-bin-3.genome.CDS.2262 or FSW8-bin-3.genome.CDS.3138)) or ((FSW8-bin-3.genome.CDS.3138 or FSW8-bin-3.genome.CDS.2262) and (FSW8-bin-3.genome.CDS.3137))

204. fumarate reductase, EC 1.3.99.1
   Fumarate + 2-Demethylmenaquinol 8 ⇌ Succinate + 2-Demethylmenaquinone 8  (cytosol_0)
   Genes: ((FSW8-bin-3.genome.CDS.3138 or FSW8-bin-3.genome.CDS.2262)) or ((FSW8-bin-3.genome.CDS.3137) and (FSW8-bin-3.genome.CDS.3138 or FSW8-bin-3.genome.CDS.2262))

205. quinone reductase, EC 1.6.5.2, 1.6.5.3
   NADH + H+ + 2-Demethylmenaquinone 8 → NAD + 2-Demethylmenaquinol 8  (cytosol_0)
   Genes: FSW8-bin-3.genome.CDS.1848 or FSW8-bin-3.genome.CDS.1849

206. dihydroorotic acid (menaquinone-8), EC 1.3.3.1
   S-Dihydroorotate + Menaquinone 8 → Orotate + Menaquinol 8  (cytosol_0)
   Genes: (FSW8-bin-3.genome.CDS.1759) and (FSW8-bin-3.genome.CDS.1758)